One subsystem of 2702.482 (emmamglass/bacterialvaginosis_interactions), a genome-scale metabolic model of Gardnerella vaginalis: 4 reactions and 4 genes.
The model file names no subsystems; reactions are grouped by the subsystem or pathway that their identifiers have in BiGG, VMH, KEGG or MetaCyc, so a group may be only a fragment of its pathway.
The model names genes by KEGG entries, such as gva:HMPREF0424_0607. These are probably homologs, not this organism's own genes.

reaction | equation | compartment | EC | gene rule | PMID
NTP:pyruvate O2-phosphotransferase | NTP + Pyruvate <-> NDP + Phosphoenolpyruvate + H+ | cytosol | 2.7.1.40 | gva:HMPREF0424_0607 | -
Phosphoenolpyruvate Carboxylase | H2O + CO2 + Phosphoenolpyruvate <-> Phosphate + Oxaloacetate + H+ | cytosol | 4.1.1.31 | gva:HMPREF0424_0018 | -
Pyruvate Formate Lyase | CoA + Pyruvate <-> Acetyl-CoA + Formate | cytosol | 2.3.1.54 | gva:HMPREF0424_0886 | -
Glyoxalase Ii | (R)-S-Lactoylglutathione + H2O <-> GSH + D-Lactate + H+ | cytosol | 3.1.2.6 | hde:HDEF_2129 | -

Genes: gva:HMPREF0424_0607, gva:HMPREF0424_0018, gva:HMPREF0424_0886, hde:HDEF_2129

Subsystem: Pyruvate metabolism